Pantothenate and CoA biosynthesis in Lactiplantibacillus plantarum
Subsystem of Lactobacillus plantarum strain RI-510 (Tjmoutinho/Lactobacillus), a genome-scale metabolic model of Lactiplantibacillus plantarum. It holds 11 reactions and 8 genes.
The model file names no subsystems; reactions are grouped by the subsystem or pathway that their identifiers have in BiGG, VMH, KEGG or MetaCyc, so a group may be only a fragment of its pathway.

1. ATP:pantothenate 4'-phosphotransferase, EC 2.7.1.33
   ATP + PAN <-> ADP + H+ + 4-phosphopantothenate  (cytosol)
   Genes: 1590_._373_._peg_._2030 or 1590_._373_._peg_._2030

2. (R)-4'-Phosphopantothenate:L-cysteine ligase, EC 6.3.2.5
   CTP + L-Cysteine + 4-phosphopantothenate -> PPi + CMP + 2 H+ + (R)-4'-Phosphopantothenoyl-L-cysteine  (cytosol)
   Genes: 1590_._373_._peg_._3138

3. ATP:pantothenate 4'-phosphotransferase, EC 2.7.1.33
   ATP + N-Pantothenoylcysteine <-> ADP + H+ + (R)-4'-Phosphopantothenoyl-L-cysteine  (cytosol)
   Genes: 1590_._373_._peg_._2030

4. N-[(R)-4'-Phosphopantothenoyl]-L-cysteine carboxy-lyase, EC 4.1.1.36
   H+ + (R)-4'-Phosphopantothenoyl-L-cysteine -> CO2 + Phosphopantetheine  (cytosol)
   Genes: 1590_._373_._peg_._3138 and 1590_._373_._peg_._3138

5. ATP:pantetheine-4'-phosphate adenylyltransferase, EC 2.7.7.3
   ATP + Phosphopantetheine <-> PPi + Dephospho-CoA  (cytosol)
   Genes: 1590_._373_._peg_._287

6. ATP:dephospho-CoA 3'-phosphotransferase, EC 2.7.1.24
   ATP + Dephospho-CoA -> ADP + CoA + H+  (cytosol)
   Genes: 1590_._373_._peg_._1372

7. ATP:pantothenate 4'-phosphotransferase, EC 2.7.1.33, 2.7.1.34
   ATP + Pantetheine <-> ADP + H+ + Phosphopantetheine  (cytosol)
   Genes: 1590_._373_._peg_._2030

8. (R)-4'-Phosphopantothenate:L-cysteine ligase, EC 6.3.2.5, 6.3.2.51
   ATP + L-Cysteine + 4-phosphopantothenate -> PPi + AMP + 2 H+ + (R)-4'-Phosphopantothenoyl-L-cysteine  (cytosol)
   Genes: 1590_._373_._peg_._3138

9. (R)-Pantoate:NADP+ 2-oxidoreductase, EC 1.1.1.169
   NADP + Pantoate <-> NADPH + H+ + 2-Dehydropantoate  (cytosol)
   Genes: (1590_._373_._peg_._1549 or 1590_._373_._peg_._169 or 1590_._373_._peg_._1748) or (1590_._373_._peg_._1549 or 1590_._373_._peg_._169 or 1590_._373_._peg_._1748)

10. 5,10-Methylenetetrahydrofolate:3-methyl-2-oxobutanoate hydroxymethyltransferase, EC 2.1.2.11
   H2O + 3-Methyl-2-oxobutanoate + 5-10-Methylenetetrahydrofolate <-> Tetrahydrofolate + 2-Dehydropantoate  (cytosol)
   Genes: 1590_._373_._peg_._1488

11. CoA:apo-[acyl-carrier-protein] pantetheinephosphotransferase, EC 2.7.8.-, 2.7.8.7
   CoA + apo-ACP -> Adenosine 3-5-bisphosphate + ACP  (cytosol)

Genes: 1590_._373_._peg_._3138, 1590_._373_._peg_._1372, 1590_._373_._peg_._287, 1590_._373_._peg_._2030, 1590_._373_._peg_._1549, 1590_._373_._peg_._169, 1590_._373_._peg_._1748, 1590_._373_._peg_._1488